AGORA2 Streptococcus pneumoniae GA07914: Glycine, serine, alanine, and threonine metabolism
Organism: Streptococcus pneumoniae GA07914
12 reactions and 10 genes.

- L-aspartate + ATP -> 4-Phospho-L-aspartate + ADP in the cytosol. aspartate kinase, irreversible, encoded by 760756.3.361.peg.
- L-Aspartate 4-semialdehyde + Nicotinamide adenine dinucleotide phosphate + hydrogenphosphate <-> 4-Phospho-L-aspartate + proton + Nicotinamide adenine dinucleotide phosphate - reduced in the cytosol. aspartate-semialdehyde dehydrogenase (EC 1.2.1.11), encoded by 760756.3.913_2.peg.
- Choline sulfate + Water -> Choline + proton + sulfate in the cytosol. Choline sulfate sulfohydrolase (EC 3.1.6.6), encoded by CN50_RS11010.
- L-homoserine + Nicotinamide adenine dinucleotide <-> L-Aspartate 4-semialdehyde + proton + Nicotinamide adenine dinucleotide - reduced in the cytosol. homoserine dehydrogenase (NADH) (EC 1.1.1.3), encoded by 760756.3.1223.peg.
- L-homoserine + Nicotinamide adenine dinucleotide phosphate <-> L-Aspartate 4-semialdehyde + proton + Nicotinamide adenine dinucleotide phosphate - reduced in the cytosol. homoserine dehydrogenase (NADPH) (EC 1.1.1.3), encoded by 760756.3.1223.peg.
- ATP + L-homoserine -> ADP + proton + O-phosphonato-L-homoserine(2-) in the cytosol. homoserine kinase (EC 2.7.1.39), encoded by 760756.3.1222_6.peg.
- Water + O-phosphonato-L-homoserine(2-) -> hydrogenphosphate + L-threonine in the cytosol. Threonine Synthase (EC 4.2.3.1), encoded by 760756.3.1896.peg.
- L-threonine -> 2-Oxobutanoate + Ammonium in the cytosol. L-Threonine Deaminase (EC 4.3.1.19), encoded by 760756.3.395_1.peg.
- 3-Phospho-D-glycerate + Nicotinamide adenine dinucleotide <-> 3-phosphonatooxypyruvate(3-) + proton + Nicotinamide adenine dinucleotide - reduced in the cytosol. 3-Phospho-D-glycerateNAD+ 2-oxidoreductase (EC 1.1.1.95), no gene assigned.
- 3-phosphonatooxypyruvate(3-) + L-glutamate -> 2-Oxoglutarate + O-Phospho-L-serine in the cytosol. Phosphoserine Transaminase (EC 2.6.1.52), no gene assigned.
- Water + O-Phospho-L-serine -> hydrogenphosphate + L-serine in the cytosol. Phosphoserine Phosphatase (L-Serine) (EC 3.1.3.3), encoded by 760756.3.1021_4.peg or 760756.3.1022_4.peg.
- L-serine + 5,6,7,8-Tetrahydrofolate <-> Glycine + Water + 5,10-Methylenetetrahydrofolate in the cytosol. Glycine Hydroxymethyltransferase, Reversible (EC 2.1.2.1), encoded by 760756.3.923.peg.

Genes: 760756.3.913_2.peg, 760756.3.361.peg, CN50_RS11010, 760756.3.923.peg, 760756.3.1223.peg, 760756.3.1222_6.peg, 760756.3.1021_4.peg, 760756.3.1022_4.peg, 760756.3.395_1.peg, 760756.3.1896.peg